Tryptophan metabolism in Buchnera aphidicola BCc
Subsystem of KBase model GCF_000090965.1, a genome-scale metabolic model of Buchnera aphidicola BCc. It holds 3 reactions.
The model file names no subsystems; reactions are grouped by the subsystem or pathway that their identifiers have in BiGG, VMH, KEGG or MetaCyc, so a group may be only a fragment of its pathway.

reaction | equation | compartment | EC | gene rule | PMID
rxn00728_c0: L-Kynurenine hydrolase | L-Alanine + H+ + Anthranilate => H2O + L-Kynurenine | cytosol | 3.7.1.3 | - | -
rxn01437_c0: N-Formyl-L-kynurenine amidohydrolase | Formate + H+ + L-Kynurenine => H2O + N-Formylkynurenine | cytosol | 3.5.1.9 | - | -
rxn00478_c0: L-tryptophan:oxygen 2,3-oxidoreductase (decyclizing) | N-Formylkynurenine => O2 + L-Tryptophan | cytosol | 1.13.11.11, 1.13.11.52 | - | -